Biosynthesis of secondary metabolites - Dehalococcoides mccartyi CBDB1 (part 1 of 2)
KEGG pathway deh01110
Organism: Dehalococcoides mccartyi CBDB1 (Prokaryotes > Bacteria > Chloroflexota > Dehalococcoides)
Projected from a reference pathway through KEGG orthologs, so not all of it need apply to this organism.
Class: Pathway map

Valine/isoleucine biosynthesis, pyruvate => valine / 2-oxobutanoate => isoleucine (module M00019, complete in this genome)
(1) Pyruvate <=> (S)-2-Acetolactate. (S)-2-Acetolactate + CO2 <=> 2 Pyruvate (R00226, EC 2.2.1.6). Catalysed by acetolactate synthase I/II/III large subunit: ilvB (cbdbA813); acetolactate synthase I/III small subunit: ilvN (cbdbA812).
(2) (S)-2-Acetolactate <=> 3-Hydroxy-3-methyl-2-oxobutanoic acid (R05071, EC 1.1.1.86). Catalysed by ketol-acid reductoisomerase: ilvC (cbdbA811).
(3) 3-Hydroxy-3-methyl-2-oxobutanoic acid <=> (R)-2,3-Dihydroxy-3-methylbutanoate. (R)-2,3-Dihydroxy-3-methylbutanoate + NADP+ <=> 3-Hydroxy-3-methyl-2-oxobutanoic acid + NADPH + H+ (R04440, EC 1.1.1.86). Catalysed by ketol-acid reductoisomerase: ilvC.
  Alternative to steps 2-3: (S)-2-Acetolactate => (R)-2,3-Dihydroxy-3-methylbutanoate. (R)-2,3-Dihydroxy-3-methylbutanoate + NADP+ <=> (S)-2-Acetolactate + NADPH + H+ (R04439, EC 1.1.1.86). Catalysed by ketol-acid reductoisomerase: ilvC.
(4) (R)-2,3-Dihydroxy-3-methylbutanoate <=> 3-Methyl-2-oxobutanoic acid. (R)-2,3-Dihydroxy-3-methylbutanoate <=> 3-Methyl-2-oxobutanoic acid + H2O (R04441, EC 4.2.1.9). Catalysed by dihydroxy-acid dehydratase: ilvD (cbdbA815).
(5) 3-Methyl-2-oxobutanoic acid <=> L-Valine. L-Valine + 2-Oxoglutarate <=> 3-Methyl-2-oxobutanoic acid + L-Glutamate (R01214, EC 2.6.1.42). Catalysed by branched-chain amino acid aminotransferase: ilvE (cbdbA11).
(6) New starting compound: 2-Oxobutanoate <=> (S)-2-Aceto-2-hydroxybutanoate. Pyruvate + 2-Oxobutanoate <=> (S)-2-Aceto-2-hydroxybutanoate + CO2 (R08648, EC 2.2.1.6). Catalysed by acetolactate synthase I/II/III large subunit: ilvB; acetolactate synthase I/III small subunit: ilvN.
(7) (S)-2-Aceto-2-hydroxybutanoate <=> (R)-3-Hydroxy-3-methyl-2-oxopentanoate (R05069, EC 1.1.1.86). Catalysed by ketol-acid reductoisomerase: ilvC.
(8) (R)-3-Hydroxy-3-methyl-2-oxopentanoate <=> (R)-2,3-Dihydroxy-3-methylpentanoate. (R)-2,3-Dihydroxy-3-methylpentanoate + NADP+ <=> (R)-3-Hydroxy-3-methyl-2-oxopentanoate + NADPH + H+ (R05068, EC 1.1.1.86). Catalysed by ketol-acid reductoisomerase: ilvC.
(9) (R)-2,3-Dihydroxy-3-methylpentanoate <=> (S)-3-Methyl-2-oxopentanoic acid. (R)-2,3-Dihydroxy-3-methylpentanoate <=> (S)-3-Methyl-2-oxopentanoic acid + H2O (R05070, EC 4.2.1.9). Catalysed by dihydroxy-acid dehydratase: ilvD.
(10) (S)-3-Methyl-2-oxopentanoic acid <=> L-Isoleucine. L-Isoleucine + 2-Oxoglutarate <=> (S)-3-Methyl-2-oxopentanoic acid + L-Glutamate (R02199, EC 2.6.1.42). Catalysed by branched-chain amino acid aminotransferase: ilvE.

Lysine biosynthesis, DAP aminotransferase pathway, aspartate => lysine (module M00527, complete in this genome)
(1) L-Aspartate <=> 4-Phospho-L-aspartate. ATP + L-Aspartate <=> ADP + 4-Phospho-L-aspartate (R00480, EC 2.7.2.4). Catalysed by aspartate kinase: metL (cbdbA1731).
(2) 4-Phospho-L-aspartate <=> L-Aspartate 4-semialdehyde. L-Aspartate 4-semialdehyde + Orthophosphate + NADP+ <=> 4-Phospho-L-aspartate + NADPH + H+ (R02291, EC 1.2.1.11). Catalysed by aspartate-semialdehyde dehydrogenase: asd (cbdbA934).
(3) L-Aspartate 4-semialdehyde <=> (2S,4S)-4-Hydroxy-2,3,4,5-tetrahydrodipicolinate. L-Aspartate 4-semialdehyde + Pyruvate <=> (2S,4S)-4-Hydroxy-2,3,4,5-tetrahydrodipicolinate + H2O (R10147, EC 4.3.3.7). Catalysed by 4-hydroxy-tetrahydrodipicolinate synthase: dapA (cbdbA935).
(4) (2S,4S)-4-Hydroxy-2,3,4,5-tetrahydrodipicolinate <=> 2,3,4,5-Tetrahydrodipicolinate. 2,3,4,5-Tetrahydrodipicolinate + NAD+ + H2O <=> (2S,4S)-4-Hydroxy-2,3,4,5-tetrahydrodipicolinate + NADH + H+ (R04198, EC 1.17.1.8). Catalysed by 4-hydroxy-tetrahydrodipicolinate reductase: dapB (cbdbA933). Alternatively: 2,3,4,5-Tetrahydrodipicolinate + NADP+ + H2O <=> (2S,4S)-4-Hydroxy-2,3,4,5-tetrahydrodipicolinate + NADPH + H+ (R04199, EC 1.17.1.8). Catalysed by 4-hydroxy-tetrahydrodipicolinate reductase: dapB.
(5) 2,3,4,5-Tetrahydrodipicolinate <=> LL-2,6-Diaminoheptanedioate. LL-2,6-Diaminoheptanedioate + 2-Oxoglutarate <=> 2,3,4,5-Tetrahydrodipicolinate + L-Glutamate + H2O (R07613, EC 2.6.1.83). Catalysed by LL-diaminopimelate aminotransferase: cbdbA714.
(6) LL-2,6-Diaminoheptanedioate <=> meso-2,6-Diaminoheptanedioate (R02735, EC 5.1.1.7). Catalysed by diaminopimelate epimerase: dapF (cbdbA715).
(7) meso-2,6-Diaminoheptanedioate <=> L-Lysine. meso-2,6-Diaminoheptanedioate <=> L-Lysine + CO2 (R00451, EC 4.1.1.20). Catalysed by diaminopimelate decarboxylase: lysA (cbdbA508).

Tryptophan biosynthesis, chorismate => tryptophan (module M00023, complete in this genome)
(1) Chorismate <=> Anthranilate. Chorismate + Ammonia <=> Anthranilate + Pyruvate + H2O (R00985, EC 4.1.3.27). Catalysed by anthranilate synthase component I: trpE (cbdbA1441); anthranilate synthase component II: trpG (cbdbA1442). Alternatively: Chorismate + L-Glutamine <=> Anthranilate + Pyruvate + L-Glutamate (R00986, EC 4.1.3.27). Catalysed by anthranilate synthase component I: trpE; anthranilate synthase component II: trpG.
(2) Anthranilate <=> N-(5-Phospho-D-ribosyl)anthranilate. N-(5-Phospho-D-ribosyl)anthranilate + Diphosphate <=> Anthranilate + 5-Phospho-alpha-D-ribose 1-diphosphate (R01073, EC 2.4.2.18). Catalysed by anthranilate phosphoribosyltransferase: trpD (cbdbA1444), trpD (cbdbA146).
(3) N-(5-Phospho-D-ribosyl)anthranilate <=> 1-(2-Carboxyphenylamino)-1-deoxy-D-ribulose 5-phosphate (R03509, EC 5.3.1.24). Catalysed by phosphoribosylanthranilate isomerase: trpF (cbdbA1447).
(4) 1-(2-Carboxyphenylamino)-1-deoxy-D-ribulose 5-phosphate <=> Indoleglycerol phosphate. 1-(2-Carboxyphenylamino)-1-deoxy-D-ribulose 5-phosphate <=> Indoleglycerol phosphate + CO2 + H2O (R03508, EC 4.1.1.48). Catalysed by indole-3-glycerol phosphate synthase: trpC (cbdbA1445).
(5) Indoleglycerol phosphate <=> L-Tryptophan. L-Serine + Indoleglycerol phosphate <=> L-Tryptophan + D-Glyceraldehyde 3-phosphate + H2O (R02722, EC 4.2.1.20). Catalysed by tryptophan synthase alpha chain: trpA (cbdbA1451); tryptophan synthase beta chain: trpB (cbdbA1450); tryptophan synthase beta chain: cbdbA1008.

Leucine biosynthesis, 2-oxoisovalerate => 2-oxoisocaproate (module M00432, complete in this genome)
(1) 3-Methyl-2-oxobutanoic acid + Acetyl-CoA <=> alpha-Isopropylmalate. alpha-Isopropylmalate + CoA <=> Acetyl-CoA + 3-Methyl-2-oxobutanoic acid + H2O (R01213, EC 2.3.3.13). Catalysed by 2-isopropylmalate synthase: cbdbA803, leuA (cbdbA808).
(2) alpha-Isopropylmalate <=> (2R,3S)-3-Isopropylmalate. alpha-Isopropylmalate <=> 2-Isopropylmaleate + H2O (R03968, EC 4.2.1.33). Catalysed by 3-isopropylmalate/(R)-2-methylmalate dehydratase large subunit: cbdbA405, leuC (cbdbA806); 3-isopropylmalate/(R)-2-methylmalate dehydratase small subunit: cbdbA407, leuD (cbdbA805). Then: (2R,3S)-3-Isopropylmalate <=> 2-Isopropylmaleate + H2O (R04001, EC 4.2.1.33). Catalysed by 3-isopropylmalate/(R)-2-methylmalate dehydratase large subunit: cbdbA405, leuC; 3-isopropylmalate/(R)-2-methylmalate dehydratase small subunit: cbdbA407, leuD.
(3) (2R,3S)-3-Isopropylmalate => 4-Methyl-2-oxopentanoate. (2R,3S)-3-Isopropylmalate + NAD+ <=> (2S)-2-Isopropyl-3-oxosuccinate + NADH + H+ (R04426, EC 1.1.1.85). Catalysed by 3-isopropylmalate dehydrogenase: leuB (cbdbA804). Then: 4-Methyl-2-oxopentanoate + CO2 <=> (2S)-2-Isopropyl-3-oxosuccinate (R01652). Non-enzymatic.

Cysteine biosynthesis, serine => cysteine (module M00021, complete in this genome)
(1) L-Serine <=> O-Acetyl-L-serine. L-Serine + Acetyl-CoA <=> O-Acetyl-L-serine + CoA (R00586, EC 2.3.1.30). Catalysed by serine O-acetyltransferase: cysE (cbdbA1678).
(2) O-Acetyl-L-serine + Hydrogen sulfide <=> L-Cysteine. O-Acetyl-L-serine + Hydrogen sulfide <=> L-Cysteine + Acetate (R00897, EC 2.5.1.47). Catalysed by cysteine synthase: cysK (cbdbA1063).

Riboflavin biosynthesis, plants and bacteria, GTP => riboflavin/FMN/FAD (module M00125, partly present)
(1) GTP <=> 2,5-Diamino-6-(5-phospho-D-ribosylamino)pyrimidin-4(3H)-one. GTP + 4 H2O <=> Formate + 2,5-Diamino-6-(5-phospho-D-ribosylamino)pyrimidin-4(3H)-one + 2 Orthophosphate (R00425, EC 3.5.4.25). Catalysed by 3,4-dihydroxy 2-butanone 4-phosphate synthase / GTP cyclohydrolase II: ribA (cbdbA1103).
(2) 2,5-Diamino-6-(5-phospho-D-ribosylamino)pyrimidin-4(3H)-one <=> 5-Amino-6-(5'-phosphoribosylamino)uracil. 2,5-Diamino-6-(5-phospho-D-ribosylamino)pyrimidin-4(3H)-one + H2O <=> 5-Amino-6-(5'-phosphoribosylamino)uracil + Ammonia (R03459, EC 3.5.4.26). Catalysed by diaminohydroxyphosphoribosylaminopyrimidine deaminase / 5-amino-6-(5-phosphoribosylamino)uracil reductase: ribD (cbdbA1105).
(3) 5-Amino-6-(5'-phosphoribosylamino)uracil <=> 5-Amino-6-(5'-phospho-D-ribitylamino)uracil. 5-Amino-6-(5'-phospho-D-ribitylamino)uracil + NADP+ <=> 5-Amino-6-(5'-phosphoribosylamino)uracil + NADPH + H+ (R03458, EC 1.1.1.193). Catalysed by diaminohydroxyphosphoribosylaminopyrimidine deaminase / 5-amino-6-(5-phosphoribosylamino)uracil reductase: ribD.
(4) 5-Amino-6-(5'-phospho-D-ribitylamino)uracil <=> 5-Amino-6-(1-D-ribitylamino)uracil. Reaction R07280. No gene is listed for this step.
(5) New starting compound: D-Ribulose 5-phosphate <=> L-3,4-Dihydroxybutan-2-one 4-phosphate. D-Ribulose 5-phosphate <=> L-3,4-Dihydroxybutan-2-one 4-phosphate + Formate (R07281, EC 4.1.99.12). Catalysed by 3,4-dihydroxy 2-butanone 4-phosphate synthase / GTP cyclohydrolase II: ribA.
(6) 5-Amino-6-(1-D-ribitylamino)uracil + L-3,4-Dihydroxybutan-2-one 4-phosphate <=> 6,7-Dimethyl-8-(D-ribityl)lumazine. 5-Amino-6-(1-D-ribitylamino)uracil + L-3,4-Dihydroxybutan-2-one 4-phosphate <=> 6,7-Dimethyl-8-(D-ribityl)lumazine + 2 H2O + Orthophosphate (R04457, EC 2.5.1.78). Catalysed by 6,7-dimethyl-8-ribityllumazine synthase: ribH (cbdbA1102).
(7) 6,7-Dimethyl-8-(D-ribityl)lumazine <=> Riboflavin. 2 6,7-Dimethyl-8-(D-ribityl)lumazine <=> Riboflavin + 5-Amino-6-(1-D-ribitylamino)uracil (R00066, EC 2.5.1.9). Catalysed by riboflavin synthase: ribE (cbdbA1104).
(8) Riboflavin <=> FMN. ATP + Riboflavin <=> ADP + FMN (R00549, EC 2.7.1.26). Catalysed by riboflavin kinase / FMN adenylyltransferase: ribF (cbdbA584).
(9) FMN <=> FAD. ATP + FMN <=> Diphosphate + FAD (R00161, EC 2.7.7.2). Catalysed by riboflavin kinase / FMN adenylyltransferase: ribF.

Histidine biosynthesis, PRPP => histidine (module M00026, partly present)
(1) 5-Phospho-alpha-D-ribose 1-diphosphate <=> 1-(5-Phospho-D-ribosyl)-ATP. 1-(5-Phospho-D-ribosyl)-ATP + Diphosphate <=> ATP + 5-Phospho-alpha-D-ribose 1-diphosphate (R01071, EC 2.4.2.17). Catalysed by ATP phosphoribosyltransferase: cbdbA828.
(2) 1-(5-Phospho-D-ribosyl)-ATP <=> Phosphoribosyl-AMP. Reaction R04035. No gene is listed for this step.
(3) Phosphoribosyl-AMP <=> 5-(5-Phospho-D-ribosylaminoformimino)-1-(5-phosphoribosyl)-imidazole-4-carboxamide. Phosphoribosyl-AMP + H2O <=> 5-(5-Phospho-D-ribosylaminoformimino)-1-(5-phosphoribosyl)-imidazole-4-carboxamide (R04037, EC 3.5.4.19). Catalysed by phosphoribosyl-AMP cyclohydrolase: hisI (cbdbA1276).
(4) 5-(5-Phospho-D-ribosylaminoformimino)-1-(5-phosphoribosyl)-imidazole-4-carboxamide <=> N-(5'-Phospho-D-1'-ribulosylformimino)-5-amino-1-(5''-phospho-D-ribosyl)-4-imidazolecarboxamide (R04640, EC 5.3.1.16). Catalysed by phosphoribosylformimino-5-aminoimidazole carboxamide ribotide isomerase: hisA (cbdbA1278).
(5) N-(5'-Phospho-D-1'-ribulosylformimino)-5-amino-1-(5''-phospho-D-ribosyl)-4-imidazolecarboxamide <=> D-erythro-1-(Imidazol-4-yl)glycerol 3-phosphate. N-(5'-Phospho-D-1'-ribulosylformimino)-5-amino-1-(5''-phospho-D-ribosyl)-4-imidazolecarboxamide + L-Glutamine <=> D-erythro-1-(Imidazol-4-yl)glycerol 3-phosphate + 1-(5'-Phosphoribosyl)-5-amino-4-imidazolecarboxamide + L-Glutamate (R04558, EC 4.3.2.10). Catalysed by imidazole glycerol-phosphate synthase subunit HisF: hisF (cbdbA1057), hisF (cbdbA916); imidazole glycerol-phosphate synthase subunit HisH: hisH (cbdbA1060).
(6) D-erythro-1-(Imidazol-4-yl)glycerol 3-phosphate <=> 3-(Imidazol-4-yl)-2-oxopropyl phosphate. D-erythro-1-(Imidazol-4-yl)glycerol 3-phosphate <=> 3-(Imidazol-4-yl)-2-oxopropyl phosphate + H2O (R03457, EC 4.2.1.19). Catalysed by imidazoleglycerol-phosphate dehydratase: hisB (cbdbA824).
(7) 3-(Imidazol-4-yl)-2-oxopropyl phosphate <=> L-Histidinol phosphate. L-Histidinol phosphate + 2-Oxoglutarate <=> 3-(Imidazol-4-yl)-2-oxopropyl phosphate + L-Glutamate (R03243, EC 2.6.1.9). Catalysed by histidinol-phosphate aminotransferase: cobD (cbdbA639), hisC (cbdbA825).
(8) L-Histidinol phosphate <=> L-Histidinol. Reaction R03013. No gene is listed for this step.
(9) L-Histidinol <=> L-Histidinal. L-Histidinol + NAD+ <=> L-Histidinal + NADH + H+ (R03012, EC 1.1.1.23). Catalysed by histidinol dehydrogenase: hisD (cbdbA826).
(10) L-Histidinal <=> L-Histidine. L-Histidinal + H2O + NAD+ <=> L-Histidine + NADH + H+ (R01163, EC 1.1.1.23). Catalysed by histidinol dehydrogenase: hisD.

C5 isoprenoid biosynthesis, non-mevalonate pathway (module M00096, partly present)
(1) D-Glyceraldehyde 3-phosphate + Pyruvate <=> 1-Deoxy-D-xylulose 5-phosphate. Pyruvate + D-Glyceraldehyde 3-phosphate <=> 1-Deoxy-D-xylulose 5-phosphate + CO2 (R05636, EC 2.2.1.7). Catalysed by 1-deoxy-D-xylulose-5-phosphate synthase: dxs (cbdbA720).
(2) 1-Deoxy-D-xylulose 5-phosphate <=> 2-C-Methyl-D-erythritol 4-phosphate. 2-C-Methyl-D-erythritol 4-phosphate + NADP+ <=> 1-Deoxy-D-xylulose 5-phosphate + NADPH + H+ (R05688, EC 1.1.1.267). Catalysed by 1-deoxy-D-xylulose-5-phosphate reductoisomerase: dxr (cbdbA314).
(3) 2-C-Methyl-D-erythritol 4-phosphate <=> 4-(Cytidine 5'-diphospho)-2-C-methyl-D-erythritol. 2-C-Methyl-D-erythritol 4-phosphate + CTP <=> 4-(Cytidine 5'-diphospho)-2-C-methyl-D-erythritol + Diphosphate (R05633, EC 2.7.7.60). Catalysed by 2-C-methyl-D-erythritol 4-phosphate cytidylyltransferase: ispD (cbdbA74).
(4) 4-(Cytidine 5'-diphospho)-2-C-methyl-D-erythritol <=> 2-Phospho-4-(cytidine 5'-diphospho)-2-C-methyl-D-erythritol. 4-(Cytidine 5'-diphospho)-2-C-methyl-D-erythritol + ATP <=> 2-Phospho-4-(cytidine 5'-diphospho)-2-C-methyl-D-erythritol + ADP (R05634, EC 2.7.1.148). Catalysed by 4-diphosphocytidyl-2-C-methyl-D-erythritol kinase: ispE (cbdbA356).
(5) 2-Phospho-4-(cytidine 5'-diphospho)-2-C-methyl-D-erythritol <=> 2-C-Methyl-D-erythritol 2,4-cyclodiphosphate. 2-Phospho-4-(cytidine 5'-diphospho)-2-C-methyl-D-erythritol <=> 2-C-Methyl-D-erythritol 2,4-cyclodiphosphate + CMP (R05637, EC 4.6.1.12). Catalysed by 2-C-methyl-D-erythritol 2,4-cyclodiphosphate synthase: ispF (cbdbA75).
(6) 2-C-Methyl-D-erythritol 2,4-cyclodiphosphate <=> 1-Hydroxy-2-methyl-2-butenyl 4-diphosphate. 2-C-Methyl-D-erythritol 2,4-cyclodiphosphate + 2 Reduced ferredoxin <=> 1-Hydroxy-2-methyl-2-butenyl 4-diphosphate + H2O + 2 Oxidized ferredoxin (R08689, EC 1.17.7.1). Catalysed by (E)-4-hydroxy-3-methylbut-2-enyl-diphosphate synthase: ispG (cbdbA311). Alternatively: 1-Hydroxy-2-methyl-2-butenyl 4-diphosphate + H2O + Oxidized flavodoxin <=> 2-C-Methyl-D-erythritol 2,4-cyclodiphosphate + Reduced flavodoxin (R10859, EC 1.17.7.3). Catalysed by (E)-4-hydroxy-3-methylbut-2-enyl-diphosphate synthase: ispG.
(7) 1-Hydroxy-2-methyl-2-butenyl 4-diphosphate <=> Isopentenyl diphosphate. 1-Hydroxy-2-methyl-2-butenyl 4-diphosphate + 2 Reduced ferredoxin + 2 H+ <=> Isopentenyl diphosphate + 2 Oxidized ferredoxin + H2O (R05884, EC 1.17.7.4). Catalysed by 4-hydroxy-3-methylbut-2-en-1-yl diphosphate reductase: ispH (cbdbA1294).
(8) Isopentenyl diphosphate <=> Dimethylallyl diphosphate. Reaction R01123. No gene is listed for this step.

Shikimate pathway, phosphoenolpyruvate + erythrose-4P => chorismate (module M00022, partly present)
(1) Phosphoenolpyruvate + D-Erythrose 4-phosphate <=> 2-Dehydro-3-deoxy-D-arabino-heptonate 7-phosphate. Phosphoenolpyruvate + D-Erythrose 4-phosphate + H2O <=> 2-Dehydro-3-deoxy-D-arabino-heptonate 7-phosphate + Orthophosphate (R01826, EC 2.5.1.54). Catalysed by 3-deoxy-7-phosphoheptulonate synthase: aroA (cbdbA1449), aroF (cbdbA432).
(2) 2-Dehydro-3-deoxy-D-arabino-heptonate 7-phosphate <=> 3-Dehydroquinate. 2-Dehydro-3-deoxy-D-arabino-heptonate 7-phosphate <=> 3-Dehydroquinate + Orthophosphate (R03083, EC 4.2.3.4). Catalysed by 3-dehydroquinate synthase: aroB (cbdbA351), aroB (cbdbA431).
(3) 3-Dehydroquinate <=> 3-Dehydroshikimate. 3-Dehydroquinate <=> 3-Dehydroshikimate + H2O (R03084, EC 4.2.1.10). Catalysed by 3-dehydroquinate dehydratase I: aroD (cbdbA430).
(4) 3-Dehydroshikimate <=> Shikimate. Reaction R02413. No gene is listed for this step.
(5) Shikimate <=> Shikimate 3-phosphate. ATP + Shikimate <=> ADP + Shikimate 3-phosphate (R02412, EC 2.7.1.71). Catalysed by shikimate kinase: aroK (cbdbA428).
(6) Shikimate 3-phosphate <=> 5-O-(1-Carboxyvinyl)-3-phosphoshikimate. Phosphoenolpyruvate + Shikimate 3-phosphate <=> Orthophosphate + 5-O-(1-Carboxyvinyl)-3-phosphoshikimate (R03460, EC 2.5.1.19). Catalysed by 3-phosphoshikimate 1-carboxyvinyltransferase: aroA (cbdbA427).
(7) 5-O-(1-Carboxyvinyl)-3-phosphoshikimate <=> Chorismate. 5-O-(1-Carboxyvinyl)-3-phosphoshikimate <=> Chorismate + Orthophosphate (R01714, EC 4.2.3.5). Catalysed by chorismate synthase: aroC (cbdbA425).

Threonine biosynthesis, aspartate => homoserine => threonine (module M00018, partly present)
(1) L-Aspartate <=> 4-Phospho-L-aspartate. Reaction R00480 (metL), as in step 1 of module M00527.
(2) 4-Phospho-L-aspartate <=> L-Aspartate 4-semialdehyde. Reaction R02291 (asd), as in step 2 of module M00527.
(3) L-Aspartate 4-semialdehyde <=> L-Homoserine. L-Homoserine + NAD+ <=> L-Aspartate 4-semialdehyde + NADH + H+ (R01773, EC 1.1.1.3). Catalysed by homoserine dehydrogenase: metM (cbdbA1123). Alternatively: L-Homoserine + NADP+ <=> L-Aspartate 4-semialdehyde + NADPH + H+ (R01775, EC 1.1.1.3). Catalysed by homoserine dehydrogenase: metM.
(4) L-Homoserine <=> O-Phospho-L-homoserine. Reaction R01771. No gene is listed for this step.
(5) O-Phospho-L-homoserine <=> L-Threonine. O-Phospho-L-homoserine + H2O <=> L-Threonine + Orthophosphate (R01466, EC 4.2.3.1). Catalysed by threonine synthase: thrC (cbdbA1122).

Ornithine-ammonia cycle (module M00978, partly present)
(1) Ammonia <=> L-Glutamine. ATP + L-Glutamate + Ammonia <=> ADP + Orthophosphate + L-Glutamine (R00253, EC 6.3.1.2). Catalysed by glutamine synthetase: glnA (cbdbA1050), glnA (cbdbA1568).
(2) L-Glutamine <=> Carbamoyl phosphate. 2 ATP + L-Glutamine + HCO3- + H2O <=> 2 ADP + Orthophosphate + L-Glutamate + Carbamoyl phosphate (R00575, EC 6.3.5.5). Catalysed by carbamoyl-phosphate synthase large subunit: carB (cbdbA1118); carbamoyl-phosphate synthase small subunit: carA (cbdbA1117).
(3) Carbamoyl phosphate <=> L-Citrulline. Carbamoyl phosphate + L-Ornithine <=> Orthophosphate + L-Citrulline (R01398, EC 2.1.3.3). Catalysed by ornithine carbamoyltransferase: argF (cbdbA1353).
(4) L-Citrulline <=> N-(L-Arginino)succinate. ATP + L-Citrulline + L-Aspartate <=> AMP + Diphosphate + N-(L-Arginino)succinate (R01954, EC 6.3.4.5). Catalysed by argininosuccinate synthase: argG (cbdbA1183).
(5) N-(L-Arginino)succinate <=> L-Arginine. N-(L-Arginino)succinate <=> Fumarate + L-Arginine (R01086, EC 4.3.2.1). Catalysed by argininosuccinate lyase: argH (cbdbA1185).
(6) L-Arginine <=> CO2 + Ammonia. Reaction R13308. No gene is listed for this step.

Pantothenate biosynthesis, valine/L-aspartate => pantothenate (module M00119, partly present)
(1) L-Valine <=> 3-Methyl-2-oxobutanoic acid. Reaction R01214 (ilvE), as in step 5 of module M00019.
(2) 3-Methyl-2-oxobutanoic acid <=> 2-Dehydropantoate. 5,10-Methylenetetrahydrofolate + 3-Methyl-2-oxobutanoic acid + H2O <=> Tetrahydrofolate + 2-Dehydropantoate (R01226, EC 2.1.2.11). Catalysed by 3-methyl-2-oxobutanoate hydroxymethyltransferase: panB (cbdbA781).
(3) 2-Dehydropantoate <=> (R)-Pantoate. Reaction R02472. No gene is listed for this step.
(4) New starting compound: L-Aspartate <=> beta-Alanine. L-Aspartate <=> beta-Alanine + CO2 (R00489, EC 4.1.1.11). Catalysed by aspartate 1-decarboxylase: panD (cbdbA780).
(5) (R)-Pantoate + beta-Alanine <=> Pantothenate. ATP + (R)-Pantoate + beta-Alanine <=> AMP + Diphosphate + Pantothenate (R02473, EC 6.3.2.1). Catalysed by pantoate--beta-alanine ligase: panC (cbdbA782).

Further reactions
  L-Glutamate <=> L-Glutamyl-tRNA(Glu). tRNA(Glu) + L-Glutamate + ATP <=> L-Glutamyl-tRNA(Glu) + Diphosphate + AMP (R05578, EC 6.1.1.17). Catalysed by glutamyl-tRNA synthetase: gltX (cbdbA1316).
  Glycine <=> L-Serine. 5,10-Methylenetetrahydrofolate + Glycine + H2O <=> Tetrahydrofolate + L-Serine (R00945, EC 2.1.2.1). Catalysed by glycine hydroxymethyltransferase: glyA (cbdbA390).
  1,4-Dihydroxy-2-naphthoate + all-trans-Polyprenyl diphosphate <=> Demethylmenaquinol. all-trans-Polyprenyl diphosphate + 1,4-Dihydroxy-2-naphthoate <=> Demethylmenaquinol + Diphosphate + CO2 (R10757, EC 2.5.1.74). Catalysed by 1,4-dihydroxy-2-naphthoate polyprenyltransferase: menA (cbdbA352).
  Demethylmenaquinol <=> Menaquinol. Demethylmenaquinol + S-Adenosyl-L-methionine <=> Menaquinol + S-Adenosyl-L-homocysteine (R09736, EC 2.1.1.163). Catalysed by demethylmenaquinone methyltransferase / 2-methoxy-6-polyprenyl-1,4-benzoquinol methylase: cbdbA349, cbdbA350.
  2-Methoxy-6-all-trans-polyprenyl-1,4-benzoquinol <=> 5-Methoxy-2-methyl-3-(all-trans-polyprenyl)benzene-1,4-diol. S-Adenosyl-L-methionine + 2-Methoxy-6-all-trans-polyprenyl-1,4-benzoquinol <=> S-Adenosyl-L-homocysteine + 5-Methoxy-2-methyl-3-(all-trans-polyprenyl)benzene-1,4-diol (R09737, EC 2.1.1.201). Catalysed by demethylmenaquinone methyltransferase / 2-methoxy-6-polyprenyl-1,4-benzoquinol methylase: cbdbA349, cbdbA350.
